Oleispira_sp_MAG_02_testmultiplegenomes (TheMEMOLab/SalmonMicrobialGenomeAtlas_SMGA): Lysine metabolism
Organism: an organism or community that the file does not name
12 reactions and 9 genes.

1. 6-Amino-2-oxohexanoate cyclation
   6-amino-2-oxohexanoic acid <-> 1-piperideine-2-carboxylate + H2O  (cytosol)

2. dihydrodipicolinate synthase
   L-Aspartate 4-semialdehyde + Pyruvate -> 2,3-Dihydrodipicolinate + 2 H2O + H+  (cytosol)
   Genes: Oleispira_sp._MAG_02__testmultiplegenomes.RAST.CDS.471

3. dihydrodipicolinate reductase (NADPH), EC 1.3.1.26
   2,3-Dihydrodipicolinate + H+ + NADPH -> NADP+ + 2,3,4,5-Tetrahydrodipicolinate  (cytosol)
   Genes: Oleispira_sp._MAG_02__testmultiplegenomes.RAST.CDS.1147

4. 2,3,4,5-Tetrahydrodipicolinate:NAD+ oxidoreductase
   NAD+ + 2,3,4,5-Tetrahydrodipicolinate <-> 2,3-Dihydrodipicolinate + H+ + NADH  (cytosol)
   Genes: Oleispira_sp._MAG_02__testmultiplegenomes.RAST.CDS.1147

5. tetrahydrodipicolinate succinylase, EC 2.3.1.117
   H2O + Succinyl-CoA + 2,3,4,5-Tetrahydrodipicolinate -> CoA + N-Succinyl-2-L-amino-6-oxoheptanedioate  (cytosol)
   Genes: Oleispira_sp._MAG_02__testmultiplegenomes.RAST.CDS.2407

6. succinyldiaminopimelate transaminase, EC 2.6.1.17
   2-Oxoglutarate + N-Succinyl-LL-2,6-diaminoheptanedioate <-> L-glutamate + N-Succinyl-2-L-amino-6-oxoheptanedioate  (cytosol)
   Genes: Oleispira_sp._MAG_02__testmultiplegenomes.RAST.CDS.1471 or Oleispira_sp._MAG_02__testmultiplegenomes.RAST.CDS.2214

7. L-2-Amino-6-oxopimelate conversion to 2,3,4,5-Tetrahydrodipicolinate (spontaneous)
   L-2-Amino-6-oxopimelate -> H2O + H+ + 2,3,4,5-Tetrahydrodipicolinate  (cytosol)

8. RXN-8243.c
   6-amino-2-oxohexanoic acid + Hydrogen peroxide -> 5-Aminopentanoate + CO2 + H2O  (cytosol)

9. succinyl-diaminopimelate desuccinylase, EC 3.5.1.18
   H2O + N-Succinyl-LL-2,6-diaminoheptanedioate -> LL-2,6-Diaminoheptanedioate + Succinate  (cytosol)
   Genes: Oleispira_sp._MAG_02__testmultiplegenomes.RAST.CDS.681

10. diaminopimelate epimerase, EC 5.1.1.7
   LL-2,6-Diaminoheptanedioate <-> meso-2,6-Diaminoheptanedioate  (cytosol)
   Genes: Oleispira_sp._MAG_02__testmultiplegenomes.RAST.CDS.1381

11. diaminopimelate decarboxylase, EC 4.1.1.20
   meso-2,6-Diaminoheptanedioate + H+ -> CO2 + L-lysine  (cytosol)
   Genes: Oleispira_sp._MAG_02__testmultiplegenomes.RAST.CDS.1380

12. Lysine 2,3-aminomutase (EC 5.4.3.2)
   L-lysine <-> (3S)-3,6-Diaminohexanoate  (cytosol)
   Genes: Oleispira_sp._MAG_02__testmultiplegenomes.RAST.CDS.2589

Genes: Oleispira_sp._MAG_02__testmultiplegenomes.RAST.CDS.1380, Oleispira_sp._MAG_02__testmultiplegenomes.RAST.CDS.1381, Oleispira_sp._MAG_02__testmultiplegenomes.RAST.CDS.1147, Oleispira_sp._MAG_02__testmultiplegenomes.RAST.CDS.471, Oleispira_sp._MAG_02__testmultiplegenomes.RAST.CDS.2589, Oleispira_sp._MAG_02__testmultiplegenomes.RAST.CDS.681, Oleispira_sp._MAG_02__testmultiplegenomes.RAST.CDS.1471, Oleispira_sp._MAG_02__testmultiplegenomes.RAST.CDS.2214, Oleispira_sp._MAG_02__testmultiplegenomes.RAST.CDS.2407